CA (cumbof/muODE): L-isoleucine biosynthesis IV
Organism: an organism or community that the file does not name
7 reactions and 2 genes.

reaction | equation | compartment | EC | gene rule | PMID
rxn00806_c0: L-Leucine:2-oxoglutarate aminotransferase | 2-Oxoglutarate + L-Leucine <-> L-Glutamate + 4MOP | cytosol | 2.6.1.42 | AAVN02000007_1_38 | -
rxn00903_c0: L-Valine:2-oxoglutarate aminotransferase | 2-Oxoglutarate + L-Valine <-> L-Glutamate + 3-Methyl-2-oxobutanoate | cytosol | 2.6.1.42 | AAVN02000007_1_38 | -
rxn01575_c0: L-Isoleucine:2-oxoglutarate aminotransferase | 2-Oxoglutarate + L-Isoleucine <-> L-Glutamate + 3MOP | cytosol | 2.6.1.42 | AAVN02000007_1_38 | -
rxn00898_c0: 2,3-Dihydroxy-3-methylbutanoate hydro-lyase | 2,3-Dihydroxy-isovalerate -> H2O + 3-Methyl-2-oxobutanoate | cytosol | 4.2.1.9 | AAVN02000002_1_291 | -
rxn03437_c0: (R)-2,3-Dihydroxy-3-methylpentanoate hydro-lyase | 2,3-Dihydroxy-3-methylvalerate -> H2O + 3MOP | cytosol | 4.2.1.9 | AAVN02000002_1_291 | -
rxn09889_c0: dihydroxy-acid dehydratase (2,3-dihydroxy-3-methylpentanoate) | 2,3-Dihydroxy-3-methylvalerate -> H2O + (R)-2-Oxo-3-methylpentanoate | cytosol | 4.2.1.9 | AAVN02000002_1_291 | -
rxn15467_c0: (R)-2,3-Dihydroxy-3-methylbutanoate hydro-lyase | (2R)-2,3-dihydroxy-3-methylbutanoate -> H2O + 3-Methyl-2-oxobutanoate | cytosol | 4.2.1.9 | AAVN02000002_1_291 | -

Genes: AAVN02000007_1_38, AAVN02000002_1_291